One subsystem of Path2Models BMID000000140566, a genome-scale metabolic model of Bos taurus: 13 reactions and 22 genes.
The model assigns no subsystems; reactions are grouped by the KEGG pathway of their KEGG reaction, so a group may be only a fragment of its pathway. Arrows are two-way because the pipeline did not curate directions.

1. UDPglucose:5-(D-galactosyloxy)-L-lysine-procollagen D-glucosyltransferase, EC 2.4.1.66
   UDP + 1,2-D-Glucosyl-5-D-(galactosyloxy)-L-lysine-procollagen ⇌ procollagen 5-(D-galactosyloxy)-L-lysine + UDP-D-glucose(2-)  (intracellular)
   Genes: PLOD3
   KEGG R04491

2. UDPgalactose:procollagen-5-hydroxy-L-lysine D-galactosyltransferase, EC 2.4.1.50
   H(+) + UDP + procollagen 5-(D-galactosyloxy)-L-lysine ⇌ UDP-alpha-D-galactose + a [procollagen]-5-hydroxy-L-lysine  (intracellular)
   Genes: COLGALT1 or PLOD3 or COLGALT2
   KEGG R03380

3. MNXR61089_i, EC 2.4.1.-
   UDP + MNXM7897 ⇌ UDP-alpha-D-galactose + MNXM9275  (intracellular)
   Genes: B4GALT2 or B4GALT1 or B4GALT3
   KEGG R09299

4. UDP-D-GlcNAc:O-L-fucosylpeptide 3-beta-N-acetyl-D-glucosaminyltransferase, EC 2.4.1.222
   UDP + MNXM9275 ⇌ UDP-N-acetyl-alpha-D-glucosamine(2-) + MNXM7901  (intracellular)
   Genes: MFNG or LFNG or RFNG
   KEGG R09296

5. MNXR61099_i, EC 2.4.1.-
   UDP-D-glucose(2-) + MNXM7901 ⇌ MNXM13367 + UDP  (intracellular)
   Genes: 509511
   KEGG R09316

6. GDP-beta-L-fucose:polypeptide O-alpha-L-fucosyltransferase, EC 2.4.1.221
   GDP-beta-L-fucose(2-) + Protein serine ⇌ GDP(2-) + MNXM7901  (intracellular)
   Genes: POFUT1 or POFUT2
   KEGG R09295

7. MNXR61094_i, EC 2.4.1.-
   UDP-N-acetyl-alpha-D-glucosamine(2-) + Protein serine ⇌ MNXM13377 + UDP  (intracellular)
   Genes: OGT
   KEGG R09304

8. MNXR60457_i, EC 2.4.1.-
   UDP + MNXM9317 ⇌ UDP-N-acetyl-alpha-D-glucosamine(2-) + MNXM7893  (intracellular)
   Genes: POMGNT1
   KEGG R07619

9. MNXR48822_i, EC 2.4.1.109
   Dolichyl phosphate D-mannose + Protein serine ⇌ MNXM7893 + Dolichyl phosphate  (intracellular)
   Genes: POMT2 or POMT1
   KEGG R07620

10. MNXR61098_i, EC 2.4.1.-
   UDP + MNXM9307 ⇌ UDP-D-glucose(2-) + Protein serine  (intracellular)
   Genes: POGLUT1
   KEGG R09315

11. CMP-N-acetylneuraminate:beta-D-galactosyl-(1->4)-N-acetyl-D-glucosaminyl-glycoprotein alpha-(2->3)-N-acetylneuraminyltransferase, EC 2.4.99.6
   CMP-N-acetyl-beta-neuraminate + MNXM7897 ⇌ MNXM13321 + CMP  (intracellular)
   Genes: ST6GAL1 or ST3GAL3 or ST6GAL2
   KEGG R09297

12. CMP-N-acetylneuraminate:beta-D-galactosyl-(1->4)-N-acetyl-beta-D-glucosamine alpha-(2->6)-N-acetylneuraminyltransferase, EC 2.4.99.1
   CMP-N-acetyl-beta-neuraminate + MNXM7897 ⇌ MNXM13330 + CMP  (intracellular)
   Genes: ST6GAL1 or ST3GAL3 or ST6GAL2
   KEGG R09298

13. MNXR61084_i, EC 2.4.2.-
   UDP-alpha-D-xylose + MNXM9307 ⇌ MNXM13349 + UDP  (intracellular)
   Genes: GXYLT2 or GXYLT1
   KEGG R09290

Genes: COLGALT1, PLOD3, COLGALT2, 509511, ST6GAL1, ST3GAL3, ST6GAL2, MFNG, LFNG, RFNG, B4GALT2, B4GALT1, B4GALT3, POFUT1, POFUT2, POGLUT1, GXYLT2, GXYLT1, OGT, POMT2, POMT1, POMGNT1

Subsystem: Other types of O-glycan biosynthesis